De Novo Triacylglycerol Biosynthesis TG(19:0/21:0/15:0) (SMP0104578, PW105619)

Organism: Rattus norvegicus
Category: Metabolic

Steps:
1. NADH + Dihydroxyacetone phosphate + Hydrogen Ion => NAD + Glycerol 3-phosphate; enzyme: Glycerol-3-phosphate dehydrogenase [NAD(+)], cytoplasmic (Gpd1l)
2. Nonadecanoyl-CoA + Glycerol 3-phosphate => Coenzyme A + LPA(19:0/0:0); enzyme: Glycerol-3-phosphate acyltransferase 2, mitochondrial (Gpat2)
3. Transport: LPA(19:0/0:0) [Mitochondrial Outer Membrane] => LPA(19:0/0:0) [Endoplasmic Reticulum Membrane]
4. Heneicosanoyl-CoA + LPA(19:0/0:0) => Coenzyme A + PA(19:0/21:0); enzyme: 1-acylglycerol-3-phosphate O-acyltransferase 1
5. Water + PA(19:0/21:0) => DG(19:0/21:0/0:0) + Phosphate; enzyme: Lipin 2
6. DG(19:0/21:0/0:0) + Pentadecanoyl-CoA => Coenzyme A + TG(19:0/21:0/15:0); enzyme: Diacylglycerol O-acyltransferase (Dgat1)

Linked pathways:
Glycolysis via Dihydroxyacetone phosphate

Proteins:
Glycerol-3-phosphate dehydrogenase [NAD(+)] (Gpd1l, D3ZAP9); Glycerol-3-phosphate acyltransferase 2, mitochondrial (Gpat2, D3ZI76); 1-acylglycerol-3-phosphate O-acyltransferase 1; Lipin 2; Diacylglycerol O-acyltransferase 1 (Dgat1, Q9ERM3)

Metabolites:
Coenzyme A; DG(19:0/21:0/0:0); Dihydroxyacetone phosphate; Glycerol 3-phosphate; Heneicosanoyl-CoA; Hydrogen Ion; LPA(19:0/0:0); NAD; NADH; Nonadecanoyl-CoA; PA(19:0/21:0); Pentadecanoyl-CoA; Phosphate; TG(19:0/21:0/15:0); Water

Description:
A triglyceride (TG, triacylglycerol, TAG, or triacylglyceride) is an ester derived from glycerol and three fatty acids. Triglycerides are the main constituents of body fat in humans and other animals, as well as vegetable fat. They are also present in the blood to enable the bidirectional transference of adipose fat and blood glucose from the liver, and are a major component of human skin oils (Wikipedia). De novo biosynthesis of triglycerides is also known as the phosphatidic acid pathway, and it is mainly associated with the liver and adipose tissue. All membrane-localized enzymes are coloured dark green in the image. First, dihydroxyacetone phosphate (or glycerone phosphate) from glycolysis is used by the cytosolic enzyme glycerol-3-phosphate dehydrogenase [NAD(+)] to synthesize sn-glycerol 3-phosphate. Second, the mitochondrial outer membrane enzyme glycerol-3-phosphate acyltransferase esterifies an acyl-group to the sn-1 position of sn-glycerol 3-phosphate to form 1-acyl-sn-glycerol 3-phosphate (lysophosphatidic acid or LPA). The next three steps are localized to the endoplasmic reticulum membrane. The enzyme 1-acyl-sn-glycerol-3-phosphate acyltransferase converts LPA into phosphatidic acid (1,2-diacyl-sn-glycerol 3-phosphate) by esterifying an acyl-group to the sn-2 position of the glycerol backbone. Next, magnesium-dependent phosphatidate phosphatase catalyzes the conversion of phosphatidic acid into diacylglycerol. Last, the enzyme diacylglycerol O-acyltransferase synthesizes triacylglycerol from diacylglycerol and a fatty acyl-CoA.